lgmodiMM904_NADcorrected_1127_MTHFDi (tlawrence3/Tasmanian-Devil): Complex Alcohol Metabolism
Organism: Saccharomyces cerevisiae S288C
25 reactions and 17 genes.
The model file names no subsystems; reactions are grouped by the subsystem or pathway that their identifiers have in BiGG, VMH, KEGG or MetaCyc, so a group may be only a fragment of its pathway.

1. 3 Methyl 2 oxobutanoate decarboxylase, EC 4.1.1.72
   3 Methyl 2 oxobutanoate + H → 2_methylpropanal + CO2  (cytosol)
   Genes: PDC5 [YLR134W] or PDC1 [YLR044C] or (PDC6 [YGR087C] and PDC6 [YGR087C])

2. Aldehyde dehydrogenase  isobutyl alcohol  NAD, EC 1.1.1.1
   2_methylpropanal + H + Nicotinamide adenine dinucleotide reduced → isobutyl_alcohol + NAD+  (cytosol)
   Genes: ADH4 [YGL256W] or ADH5 [YBR145W] or SFA1 [YDL168W] or ADH1 [YOL086C] or ADH2 [YMR303C]

3. Alcohol Acetyltransferase  isobutyl alcohol
   Acetyl_CoA + isobutyl_alcohol → Coenzyme_A + isobutyl_acetate  (cytosol)
   Genes: ATF1 [YOR377W] or ATF2 [YGR177C]

4. Isobutyl acetate hydrolyzing esterase, EC 3.1
   H2O + isobutyl_acetate → Acetate + H + isobutyl_alcohol  (cytosol)
   Genes: IAH1 [YOR126C]

5. Aldehyde dehydrogenase  isobutyl alcohol  NADP, EC 1.1.1, 1.1.1.1, 1.1.1.21
   2_methylpropanal + H + Nicotinamide adenine dinucleotide phosphate reduced → isobutyl_alcohol + NADP+  (cytosol)
   Genes: CSG2 [YBR036C] or ADH6 [YMR318C]

6. 3 Methyl 2 oxopentanoate decarboxylase, EC 4.1.1.72
   S 3 Methyl 2 oxopentanoate + H → 2_methylbutyraldehyde + CO2  (cytosol)
   Genes: PDC1 [YLR044C] or THI3 [YDL080C] or PDC5 [YLR134W] or PDC6 [YGR087C] or ARO10 [YDR380W]

7. Aldehyde dehydrogenase  2 methylbutanol  NAD, EC 1.1.1.1, 1.1.1.2
   2_methylbutyraldehyde + H + Nicotinamide adenine dinucleotide reduced → 2 methyl 1 butanol + NAD+  (cytosol)
   Genes: ADH5 [YBR145W] or ADH2 [YMR303C] or SFA1 [YDL168W] or ADH4 [YGL256W] or ADH1 [YOL086C]

8. Alcohol Acetyltransferase  2 methylbutanol
   2 methyl 1 butanol + Acetyl_CoA → 2 methylbutyl acetate + Coenzyme_A  (cytosol)
   Genes: ATF1 [YOR377W] or ATF2 [YGR177C]

9. Aldehyde dehydrogenase  2 methylbutanol  NADP, EC 1.1.1.2, 1.1.1.21
   2_methylbutyraldehyde + H + Nicotinamide adenine dinucleotide phosphate reduced → 2 methyl 1 butanol + NADP+  (cytosol)
   Genes: YPR1 [YDR368W] or ADH6 [YMR318C] or CSG2 [YBR036C]

10. 4 Methyl 2 oxopentanoate decarboxylase, EC 4.1.1.1
   4 Methyl 2 oxopentanoate + H → 3_Methylbutanal + CO2  (cytosol)
   Genes: THI3 [YDL080C] or ARO10 [YDR380W]

11. Aldehyde dehydrogenase  isoamyl alcohol  NAD, EC 1.1.1.1, 1.1.1.265
   3_Methylbutanal + H + Nicotinamide adenine dinucleotide reduced → Isoamyl_alcohol + NAD+  (cytosol)
   Genes: SFA1 [YDL168W] or ADH4 [YGL256W] or ADH2 [YMR303C] or ADH1 [YOL086C] or ADH5 [YBR145W]

12. Alcohol Acetyltransferase  isoamyl alcohol, EC 2.3.1.84
   Acetyl_CoA + Isoamyl_alcohol → Coenzyme_A + isoamyl_acetate  (cytosol)
   Genes: ATF1 [YOR377W] or ATF2 [YGR177C]

13. Isoamyl acetate hydrolyzing esterase, EC 3.1
   H2O + isoamyl_acetate → Acetate + H + Isoamyl_alcohol  (cytosol)
   Genes: IAH1 [YOR126C]

14. Aldehyde dehydrogenase  isoamyl alcohol  NADP, EC 1.1.1.265
   3_Methylbutanal + H + Nicotinamide adenine dinucleotide phosphate reduced → Isoamyl_alcohol + NADP+  (cytosol)
   Genes: ADH6 [YMR318C] or CSG2 [YBR036C]

15. Aldehyde dehydrogenase  2 methylbutanol  NAD   mitochondrial, EC 1.1.1.1, 1.1.1.2
   2_methylbutyraldehyde + H + Nicotinamide adenine dinucleotide reduced → 2 methyl 1 butanol + NAD+  (mitochondrion)
   Genes: ADH3 [YMR083W]

16. Aldehyde dehydrogenase  isobutyl alcohol  NAD   mitochondrial, EC 1.1.1.1
   2_methylpropanal + H + Nicotinamide adenine dinucleotide reduced → isobutyl_alcohol + NAD+  (mitochondrion)
   Genes: ADH3 [YMR083W]

17. Aldehyde dehydrogenase  isoamyl alcohol  NAD   mitochondrial, EC 1.1.1.1, 1.1.1.265
   3_Methylbutanal + H + Nicotinamide adenine dinucleotide reduced → Isoamyl_alcohol + NAD+  (mitochondrion)
   Genes: ADH3 [YMR083W]

18. Aldehyde dehydrogenase  2 phenylethanol  NAD, EC 1.1.1.1, 1.1.1.90
   H + Nicotinamide adenine dinucleotide reduced + Phenylacetaldehyde → 2_phenylethanol + NAD+  (cytosol)
   Genes: ADH4 [YGL256W] or ADH2 [YMR303C] or SFA1 [YDL168W] or ADH1 [YOL086C] or ADH5 [YBR145W]

19. Alcohol Acetyltransferase  Phenylethanol alcohol, EC 2.3.1.224
   2_phenylethanol + Acetyl_CoA → Coenzyme_A + Phenethyl_acetate  (cytosol)
   Genes: ATF1 [YOR377W] or ATF2 [YGR177C]

20. Aldehyde dehydrogenase  2 phenylethanol  NAD   mitochondrial, EC 1.1.1.1, 1.1.1.90
   H + Nicotinamide adenine dinucleotide reduced + Phenylacetaldehyde → 2_phenylethanol + NAD+  (mitochondrion)
   Genes: ADH3 [YMR083W]

21. Aldehyde dehydrogenase  2 phenylethanol  NADP, EC 1.1.1, 1.1.1.21
   H + Nicotinamide adenine dinucleotide phosphate reduced + Phenylacetaldehyde → 2_phenylethanol + NADP+  (cytosol)
   Genes: ADH6 [YMR318C] or CSG2 [YBR036C]

22. Aldehyde dehydrogenase  tryptophol  NAD, EC 1.1.1.190
   H + Indole 3 acetaldehyde + Nicotinamide adenine dinucleotide reduced → Indole 3 ethanol + NAD+  (cytosol)
   Genes: ADH4 [YGL256W] or SFA1 [YDL168W] or ADH2 [YMR303C] or ADH5 [YBR145W] or ADH1 [YOL086C]

23. Aldehyde dehydrogenase  tryptophol  NAD   mitochondrial, EC 1.1.1.190
   H + Indole 3 acetaldehyde + Nicotinamide adenine dinucleotide reduced → Indole 3 ethanol + NAD+  (mitochondrion)
   Genes: ADH3 [YMR083W]

24. Ethyl acetate hydrolyzing esterase
   Acetic_ester + H2O → Acetate + Ethanol + H  (cytosol)
   Genes: IAH1 [YOR126C]

25. Alcohol Acetyltransferase  ethanol
   Acetyl_CoA + Ethanol → Acetic_ester + Coenzyme_A  (cytosol)
   Genes: ATF1 [YOR377W] or ATF2 [YGR177C]